A KEGG organism pathway
Organism: Megalobrama amblycephala (Wuchang bream) (Eukaryotes > Animals > Fishes > Cypriniformes) (part 8 of 14)
The steps and any description are KEGG's general ones. This genome's genes are matched to them by orthology.

[Further reactions]
2-Oxoglutaramate <=> 2-Oxoglutarate. 2-Oxoglutaramate + H2O <=> 2-Oxoglutarate + Ammonia (R00269, EC 3.5.1.3). Catalysed by omega-amidase: nit2 (125273676).
L-Glutamate <=> (S)-1-Pyrroline-5-carboxylate. (S)-1-Pyrroline-5-carboxylate + NAD+ + 2 H2O <=> L-Glutamate + NADH + H+ (R00707, EC 1.2.1.88). Catalysed by 1-pyrroline-5-carboxylate dehydrogenase: aldh4a1.
2-Oxoglutarate <=> L-Glutamate. L-Glutamate + NAD+ + H2O <=> 2-Oxoglutarate + Ammonia + NADH + H+ (R00243, EC 1.4.1.3). Catalysed by glutamate dehydrogenase (NAD(P)+): glud1b, glud1a.
Glycine + 2-Oxoglutarate <=> Glyoxylate + L-Glutamate. Glycine + H2O + Oxygen <=> Glyoxylate + Ammonia + Hydrogen peroxide (R00366, EC 1.4.3.3). Catalysed by D-amino-acid oxidase: 125266435, 125266438, 125266439.
Glyoxylate <=> Glycolate. Glycolate + NADP+ <=> Glyoxylate + NADPH + H+ (R00465, EC 1.1.1.79). Catalysed by glyoxylate/hydroxypyruvate reductase: grhpra, grhprb.
Glyoxylate <=> (4R)-4-Hydroxy-2-oxoglutarate. (4R)-4-Hydroxy-2-oxoglutarate <=> Pyruvate + Glyoxylate (R00471, EC 4.1.3.16). Catalysed by 4-hydroxy-2-oxoglutarate aldolase: hoga1 (125254424).
(4R)-4-Hydroxy-2-oxoglutarate <=> L-erythro-4-Hydroxyglutamate. L-erythro-4-Hydroxyglutamate + 2-Oxoglutarate <=> (4R)-4-Hydroxy-2-oxoglutarate + L-Glutamate (R05052, EC 2.6.1.1). Catalysed by aspartate aminotransferase, cytoplasmic: got1, got1l1; aspartate aminotransferase, mitochondrial: got2a, got2b.
L-erythro-4-Hydroxyglutamate <=> L-1-Pyrroline-3-hydroxy-5-carboxylate. L-1-Pyrroline-3-hydroxy-5-carboxylate + NAD+ + 2 H2O <=> L-erythro-4-Hydroxyglutamate + NADH + H+ (R04444, EC 1.2.1.88). Catalysed by 1-pyrroline-5-carboxylate dehydrogenase: aldh4a1.
L-erythro-4-Hydroxyglutamate <=> L-1-Pyrroline-3-hydroxy-5-carboxylate. L-1-Pyrroline-3-hydroxy-5-carboxylate + NADP+ + 2 H2O <=> L-erythro-4-Hydroxyglutamate + NADPH + H+ (R04445, EC 1.2.1.88). Catalysed by 1-pyrroline-5-carboxylate dehydrogenase: aldh4a1.
L-erythro-4-Hydroxyglutamate <=> L-4-Hydroxyglutamate semialdehyde. L-erythro-4-Hydroxyglutamate + NADH + H+ <=> L-4-Hydroxyglutamate semialdehyde + NAD+ + H2O (R05051, EC 1.2.1.88). Catalysed by 1-pyrroline-5-carboxylate dehydrogenase: aldh4a1.
L-Serine + Glyoxylate <=> Glycine + Hydroxypyruvate. L-Serine + Pyruvate <=> Hydroxypyruvate + L-Alanine (R00585, EC 2.6.1.51). Catalysed by alanine-glyoxylate transaminase / serine-glyoxylate transaminase / serine-pyruvate transaminase: agxtb, agxta.
Pyridoxine <=> Pyridoxine phosphate. ATP + Pyridoxine <=> ADP + Pyridoxine phosphate (R01909, EC 2.7.1.35). Catalysed by pyridoxine kinase: pdxka (125269937), 125269969, pdxkb (125271979).
Pyridoxine <=> Pyridoxine phosphate. Pyridoxine + Orthophosphate <=> Pyridoxine phosphate + H2O (R01911, EC 3.1.3.74). Catalysed by pyridoxal phosphatase: 125262472; pyridoxal phosphate phosphatase PHOSPHO2: phospho2 (125274121).
Hydroxypyruvate <=> 2-Hydroxy-3-oxopropanoate (R01394, EC 5.3.1.22). Catalysed by hydroxypyruvate isomerase: hyi (125274090).
Glycine <=> L-2-Amino-3-oxobutanoic acid. Acetyl-CoA + Glycine <=> CoA + L-2-Amino-3-oxobutanoic acid (R00371, EC 2.3.1.29). Catalysed by glycine C-acetyltransferase: gcat (125248740).
Glycine <=> L-Threonine. L-Threonine <=> Glycine + Acetaldehyde (R00751, EC 4.1.2.48). Catalysed by threonine aldolase: tha1 (125255061).
L-Threonine <=> L-2-Amino-3-oxobutanoic acid. L-Threonine + NAD+ <=> L-2-Amino-3-oxobutanoic acid + NADH + H+ (R01465, EC 1.1.1.103). Catalysed by threonine 3-dehydrogenase: 125268316, tdh2 (125268801), tdh (125278941).
L-Aspartate <=> N-Acetyl-L-aspartate. Acetyl-CoA + L-Aspartate <=> CoA + N-Acetyl-L-aspartate (R00487, EC 2.3.1.17). Catalysed by aspartate N-acetyltransferase: aspnat (125264536).
L-Aspartate <=> N-Acetyl-L-aspartate. N-Acetyl-L-aspartate + H2O <=> Acetate + L-Aspartate (R00488, EC 3.5.1.15). Catalysed by aspartoacylase: 125280015.
D-Aspartate <=> Oxaloacetate. D-Aspartate + H2O + Oxygen <=> Oxaloacetate + Ammonia + Hydrogen peroxide (R00359, EC 1.4.3.1). Catalysed by D-aspartate oxidase: ddo (125268356).
Acetate <=> Acetyl-CoA. Acetyl-CoA + H2O <=> CoA + Acetate (R00227, EC 3.1.2.1). Catalysed by acetyl-CoA hydrolase: 125262360.
Acetate <=> Acetyl adenylate. ATP + Acetate <=> Diphosphate + Acetyl adenylate (R00316, EC 6.2.1.1). Catalysed by acetyl-CoA synthetase: acss2l, acss2, acss1.
Acetyl adenylate <=> Acetyl-CoA. Acetyl adenylate + CoA <=> AMP + Acetyl-CoA (R00236, EC 6.2.1.1). Catalysed by acetyl-CoA synthetase: acss2l, acss2, acss1.
Acetaldehyde <=> Acetate. Acetaldehyde + NAD+ + H2O <=> Acetate + NADH + H+ (R00710, EC 1.2.1.3). Catalysed by aldehyde dehydrogenase (NAD+): aldh3a1, aldh3a2a, aldh3a2b, 125267625, aldh16a1; aldehyde dehydrogenase family 9 member A1: aldh9a1b, aldh9a1a.1; aldehyde dehydrogenase family 7 member A1: aldh7a1.
Acetaldehyde <=> Acetate. Acetaldehyde + NADP+ + H2O <=> Acetate + NADPH + H+ (R00711, EC 1.2.1.5). Catalysed by aldehyde dehydrogenase (NAD(P)+): aldh3b4, aldh3b1.
Pyruvate <=> (R)-Lactate. (R)-Lactate + 2 Ferricytochrome c <=> Pyruvate + 2 Ferrocytochrome c + 2 H+ (R00197, EC 1.1.2.4). Catalysed by D-lactate dehydrogenase (cytochrome): ldhd (125246894).
Acetyl phosphate <=> Acetate. Acetyl phosphate + H2O <=> Acetate + Orthophosphate (R00317, EC 3.6.1.7). Catalysed by acylphosphatase: acyp2 (125256870), acyp1 (125268284).
Pyruvate <=> Acetyl-CoA. Pyruvate + CoA + NAD+ <=> Acetyl-CoA + CO2 + NADH + H+ (R00209, EC 1.2.1.104). Catalysed by pyruvate dehydrogenase E1 component subunit alpha: pdha1b (125257581), pdha1a (125266615); pyruvate dehydrogenase E1 component subunit beta: pdhb (125263611); dihydrolipoyl dehydrogenase: dldh; pyruvate dehydrogenase E2 component (dihydrolipoyllysine-residue acetyltransferase): dlat (125253482).
Pyruvate <=> (S)-Lactate. (S)-Lactate + NAD+ <=> Pyruvate + NADH + H+ (R00703, EC 1.1.1.27). Catalysed by L-lactate dehydrogenase: ldhba (125244601), ldha (125246705), ldhbb (125246730).
Pyruvate <=> L-Cysteine. L-Cysteine + H2O <=> Hydrogen sulfide + Pyruvate + Ammonia (R00782, EC 4.4.1.1, 4.4.1.13). Catalysed by kynurenine---oxoglutarate transaminase / cysteine-S-conjugate beta-lyase / glutamine---phenylpyruvate transaminase: kyat1, 125273868; cystathionine gamma-lyase: 125273677, 125273678.
L-Cystine <=> Thiocysteine. L-Cystine + H2O <=> Pyruvate + Ammonia + Thiocysteine (R02408, EC 4.4.1.1, 4.4.1.13). Catalysed by kynurenine---oxoglutarate transaminase / cysteine-S-conjugate beta-lyase / glutamine---phenylpyruvate transaminase: kyat1, 125273868; cystathionine gamma-lyase: 125273677, 125273678.
L-Cysteate <=> 3-Sulfopyruvate. L-Cysteate + 2-Oxoglutarate <=> 3-Sulfopyruvate + L-Glutamate (R02433, EC 2.6.1.1). Catalysed by aspartate aminotransferase, cytoplasmic: got1, got1l1; aspartate aminotransferase, mitochondrial: got2a, got2b.
Pyruvate <=> Mercaptopyruvate. Mercaptopyruvate + Thioredoxin <=> Hydrogen sulfide + Pyruvate + Thioredoxin disulfide (R03105, EC 2.8.1.2). Catalysed by thiosulfate/3-mercaptopyruvate sulfurtransferase: mpst (125273731).
Mercaptopyruvate <=> L-Cysteine. L-Cysteine + 2-Oxoglutarate <=> Mercaptopyruvate + L-Glutamate (R00895, EC 2.6.1.3). Catalysed by cysteine transaminase: zgc:110843 (125259188), cisd1 (125277245).
3-Sulfinylpyruvate <=> 3-Sulfino-L-alanine. 3-Sulfino-L-alanine + 2-Oxoglutarate <=> 3-Sulfinylpyruvate + L-Glutamate (R02619, EC 2.6.1.1). Catalysed by aspartate aminotransferase, cytoplasmic: got1, got1l1; aspartate aminotransferase, mitochondrial: got2a, got2b.
3-Sulfino-L-alanine <=> L-Cysteine. L-Cysteine + Oxygen <=> 3-Sulfino-L-alanine (R00893, EC 1.13.11.20). Catalysed by cysteine dioxygenase: cdo1 (125279451).
L-Cysteine + [Enzyme]-cysteine <=> [Enzyme]-S-sulfanylcysteine. [Enzyme]-cysteine + L-Cysteine <=> [Enzyme]-S-sulfanylcysteine + L-Alanine (R07460, EC 2.8.1.7). Catalysed by cysteine desulfurase: nfs1 (125256974).
3-Sulfino-L-alanine <=> Hypotaurine. 3-Sulfino-L-alanine <=> Hypotaurine + CO2 (R02466, EC 4.1.1.15, 4.1.1.29). Catalysed by glutamate decarboxylase: gad3, gad2, gad1a, gad1b; sulfinoalanine decarboxylase / aspartate 1-decarboxylase: csad.
Taurine <=> L-Cysteate. L-Cysteate <=> Taurine + CO2 (R01682, EC 4.1.1.15, 4.1.1.29). Catalysed by glutamate decarboxylase: gad3, gad2, gad1a, gad1b; sulfinoalanine decarboxylase / aspartate 1-decarboxylase: csad.
Hypotaurine <=> Taurine. Hypotaurine + NADPH + H+ + Oxygen <=> Taurine + NADP+ + H2O (R12959, EC 1.8.1.-). Catalysed by dimethylaniline monooxygenase (N-oxide forming) / hypotaurine monooxygenase: 125279078, 125279080, 125279081, si:dkey-239i20.4 (125279082).
Mercaptopyruvate <=> L-Cysteine. L-Cysteine + 2-Oxoglutarate <=> Mercaptopyruvate + Glutamate (R00896, EC 2.6.1.1). Catalysed by aspartate aminotransferase, cytoplasmic: got1, got1l1; aspartate aminotransferase, mitochondrial: got2a, got2b.
Phosphoenolpyruvate <=> Pyruvate. Nucleoside triphosphate + Pyruvate <=> NDP + Phosphoenolpyruvate (R02320, EC 2.7.1.40). Catalysed by pyruvate kinase: pklr, pkmb, pkma.
Oxaloacetate <=> L-Aspartate. L-Aspartate + H2O + Oxygen <=> Oxaloacetate + Ammonia + Hydrogen peroxide (R00357, EC 1.4.3.2). Catalysed by L-amino-acid oxidase: il4i1.
2-Oxoglutarate <=> Succinyl-CoA. 2-Oxoglutarate + CoA + NAD+ <=> Succinyl-CoA + CO2 + NADH + H+ (R08549, EC 1.2.1.105). Catalysed by 2-oxoglutarate dehydrogenase E1 component: ogdhb, ogdhl, ogdha; dihydrolipoyl dehydrogenase: dldh; 2-oxoglutarate dehydrogenase E2 component (dihydrolipoamide succinyltransferase): dlst.
D-Glutamate <=> D-Glutamine. D-Glutamine + H2O <=> D-Glutamate + Ammonia (R01579, EC 3.5.1.2). Catalysed by glutaminase: glsl, glsa, gls2b, glsb, gls2a.
D-Glutamate <=> 5-Oxo-D-proline. D-Glutamate <=> 5-Oxo-D-proline + H2O (R01583, EC 4.2.1.48). Catalysed by D-glutamate cyclase: dglucy (125269384).
trans,trans-Farnesyl diphosphate <=> Squalene. 2 trans,trans-Farnesyl diphosphate + NADPH + H+ <=> Squalene + 2 Diphosphate + NADP+ (R06223, EC 2.5.1.21). Catalysed by farnesyl-diphosphate farnesyltransferase: fdft1.
Lanosterol <=> 4,4-Dimethyl-5alpha-cholesta-8,14,24-trien-3beta-ol. Lanosterol + 6 Reduced ferredoxin + 6 H+ + 3 Oxygen <=> 4,4-Dimethyl-5alpha-cholesta-8,14,24-trien-3beta-ol + Formate + 6 Oxidized ferredoxin + 4 H2O (R12323, EC 1.14.15.36). Catalysed by sterol 14alpha-demethylase: cyp51a1.
Zymosterol <=> 5alpha-Cholesta-7,24-dien-3beta-ol (R04804, EC 5.3.3.5). Catalysed by cholestenol Delta-isomerase: 125260525.
Desmosterol <=> Cholesterol. Cholesterol + NADP+ <=> Desmosterol + H+ + NADPH (R01457, EC 1.3.1.72). Catalysed by Delta24-sterol reductase: dhcr24.
7-Dehydrodesmosterol <=> 7-Dehydrocholesterol. 7-Dehydrodesmosterol + NADPH + H+ <=> 7-Dehydrocholesterol + NADP+ (R07507, EC 1.3.1.72). Catalysed by Delta24-sterol reductase: dhcr24.
Lathosterol <=> 5alpha-Cholesta-7,24-dien-3beta-ol. Lathosterol + NADP+ <=> 5alpha-Cholesta-7,24-dien-3beta-ol + NADPH + H+ (R05703, EC 1.3.1.72). Catalysed by Delta24-sterol reductase: dhcr24.
2-Methylpropanoyl-CoA <=> 2-Methylprop-2-enoyl-CoA. 2-Methylpropanoyl-CoA + Acceptor <=> 2-Methylprop-2-enoyl-CoA + Reduced acceptor (R02661, EC 1.3.8.1, 1.3.8.5, 1.3.8.7, 1.3.99.-). Catalysed by butyryl-CoA dehydrogenase: acads; acyl-CoA dehydrogenase: acadm; short-chain 2-methylacyl-CoA dehydrogenase: acadsb; isobutyryl-CoA dehydrogenase: acad8 (125248343).
2-Methylprop-2-enoyl-CoA <=> (S)-3-Hydroxyisobutyryl-CoA. 2-Methylprop-2-enoyl-CoA + H2O <=> (S)-3-Hydroxyisobutyryl-CoA (R04224, EC 4.2.1.17). Catalysed by enoyl-CoA hydratase: echs1; enoyl-CoA hydratase / 3-hydroxyacyl-CoA dehydrogenase / 3,2-trans-enoyl-CoA isomerase: ehhadh; enoyl-CoA hydratase / long-chain 3-hydroxyacyl-CoA dehydrogenase: hadhab, hadhaa.
(S)-3-Hydroxyisobutyryl-CoA <=> (S)-3-Hydroxyisobutyrate. (S)-3-Hydroxyisobutyryl-CoA + H2O <=> CoA + (S)-3-Hydroxyisobutyrate (R05064, EC 3.1.2.4). Catalysed by 3-hydroxyisobutyryl-CoA hydrolase: hibch.
(S)-3-Hydroxyisobutyrate <=> (S)-Methylmalonate semialdehyde. (S)-3-Hydroxyisobutyrate + NAD+ <=> (S)-Methylmalonate semialdehyde + NADH + H+ (R05066, EC 1.1.1.31). Catalysed by 3-hydroxyisobutyrate dehydrogenase: hibadhb (125243835), hibadha (125275386).
(S)-Methylmalonate semialdehyde <=> Propanoyl-CoA. (S)-Methylmalonate semialdehyde + CoA + NAD+ <=> Propanoyl-CoA + CO2 + NADH + H+ (R00935, EC 1.2.1.27). Catalysed by malonate-semialdehyde dehydrogenase (acetylating) / methylmalonate-semialdehyde dehydrogenase: aldh6a1.
(S)-Methylmalonate semialdehyde <=> Methylmalonate. (S)-Methylmalonate semialdehyde + NAD+ + H2O <=> Methylmalonate + NADH + H+ (R03869, EC 1.2.1.3). Catalysed by aldehyde dehydrogenase (NAD+): aldh3a1, aldh3a2a, aldh3a2b, 125267625, aldh16a1; aldehyde dehydrogenase family 9 member A1: aldh9a1b, aldh9a1a.1; aldehyde dehydrogenase family 7 member A1: aldh7a1.
(S)-Methylmalonate semialdehyde <=> Methylmalonate. Methylmalonate + Hydrogen peroxide <=> (S)-Methylmalonate semialdehyde + Oxygen + H2O (R03871, EC 1.2.3.1). Catalysed by aldehyde oxidase: aox5, aox6.
(S)-Methylmalonate semialdehyde <=> L-3-Aminoisobutanoate. L-3-Aminoisobutanoate + 2-Oxoglutarate <=> (S)-Methylmalonate semialdehyde + L-Glutamate (R04188, EC 2.6.1.22). Catalysed by 4-aminobutyrate aminotransferase / (S)-3-amino-2-methylpropionate transaminase: abat.
2-Methylpropanoyl-CoA <=> [Dihydrolipoyllysine-residue (2-methylpropanoyl)transferase] S-(2-methylpropanoyl)dihydrolipoyllysine. 2-Methylpropanoyl-CoA + Enzyme N6-(dihydrolipoyl)lysine <=> CoA + [Dihydrolipoyllysine-residue (2-methylpropanoyl)transferase] S-(2-methylpropanoyl)dihydrolipoyllysine (R02662, EC 2.3.1.168). Catalysed by 2-oxoisovalerate dehydrogenase E2 component (dihydrolipoyl transacylase): 125251082, dbt.
(9Z,12Z,15Z)-Octadecatrienoic acid <=> Phosphatidylcholine. Phosphatidylcholine + H2O <=> 1-Acyl-sn-glycero-3-phosphocholine + (9Z,12Z,15Z)-Octadecatrienoic acid (R07859, EC 3.1.1.4). Catalysed by secretory phospholipase A2: proca1 (125249355), pla2g3 (125262520), pla2g10 (125270000), pla2g12b (125277443), 125280058, 125280061, 125280062, 125280063; phospholipase B1, membrane-associated: plb1 (125268813); cytosolic phospholipase A2: 125245073, 125246655, pla2g4aa (125250122), 125261869, 125261870, 125262001, 125266030, 125266031, 125266034, 125266162, 125266251, 125266252, 125266253, 125266254, 125266255, 125266256, 125266257, 125266258, 125266259, 125266261, 125266268, 125266277, 125266278, 125266279, 125266336, pla2g4f.2 (125268789), pla2g4f.1 (125268790), pla2g4ab (125278200); calcium-independent phospholipase A2: pla2g6 (125253642); HRAS-like suppressor 3: 125258879, 125259348, 125274627.
Phosphatidylcholine <=> Phosphatidate. Phosphatidylcholine + H2O <=> Phosphatidate + Choline (R01310, EC 3.1.4.4). Catalysed by phospholipase D1/2: pld1a (125250238), pld1b (125257766), pld2 (125266962), si:ch211-168k14.2 (125270357); phospholipase D3/4: pld3 (125254092), 125269262.
Phosphatidylcholine <=> Phosphatidylserine. Phosphatidylcholine + L-Serine <=> Phosphatidylserine + Choline (R07377). Catalysed by phosphatidylserine synthase 1: ptdss1a (125243222), ptdss1b (125275106).
(9Z,12Z,15Z)-Octadecatrienoic acid <=> Phosphatidylcholine. Phosphatidylcholine + H2O <=> 2-Acyl-sn-glycero-3-phosphocholine + (9Z,12Z,15Z)-Octadecatrienoic acid (R07860, EC 3.1.1.32). Catalysed by HRAS-like suppressor 3: 125258879, 125259348, 125274627.
Phenylpyruvate <=> 2-Hydroxyphenylacetate. Phenylpyruvate + Oxygen <=> 2-Hydroxyphenylacetate + CO2 (R01372, EC 1.13.11.27). Catalysed by 4-hydroxyphenylpyruvate dioxygenase: hpda, hpdb.
Phenylpyruvate <=> 2-Hydroxy-3-phenylpropenoate (R01378, EC 5.3.2.1). Catalysed by phenylpyruvate tautomerase: mif (125259387).
L-Phenylalanine <=> Phenylpyruvate. L-Phenylalanine + H2O + Oxygen <=> Phenylpyruvate + Ammonia + Hydrogen peroxide (R00689, EC 1.4.3.2). Catalysed by L-amino-acid oxidase: il4i1.
Phenylacetic acid <=> Phenylacetaldehyde. Phenylacetaldehyde + NAD+ + H2O <=> Phenylacetic acid + NADH + H+ (R02536, EC 1.2.1.5). Catalysed by aldehyde dehydrogenase (NAD(P)+): aldh3b4, aldh3b1.
Phenylacetic acid <=> Phenylacetaldehyde. Phenylacetaldehyde + NADP+ + H2O <=> Phenylacetic acid + NADPH + H+ (R02537, EC 1.2.1.5). Catalysed by aldehyde dehydrogenase (NAD(P)+): aldh3b4, aldh3b1.
3-Fumarylpyruvate <=> Fumarate + Pyruvate. 3-Fumarylpyruvate + H2O <=> Fumarate + Pyruvate (R01085, EC 3.7.1.5). Catalysed by acylpyruvate hydrolase: fahd1 (125264004).
Gentisate aldehyde <=> 2,5-Dihydroxybenzoate. 2,5-Dihydroxybenzoate + Hydrogen peroxide <=> Gentisate aldehyde + Oxygen + H2O (R02657, EC 1.2.3.1). Catalysed by aldehyde oxidase: aox5, aox6.
L-Phenylalanine <=> Phenethylamine. L-Phenylalanine <=> Phenethylamine + CO2 (R00699, EC 4.1.1.28). Catalysed by aromatic-L-amino-acid/L-tryptophan decarboxylase: ddc.
L-Phenylalanine <=> L-Tyrosine. Tetrahydrobiopterin + L-Phenylalanine + Oxygen <=> Dihydrobiopterin + L-Tyrosine + H2O (R01795, EC 1.14.16.1). Catalysed by phenylalanine-4-hydroxylase: pah (125244964).
L-Tyrosine + 3,4-Dihydroxy-L-phenylalanine <=> Dopaquinone. 3,4-Dihydroxy-L-phenylalanine + L-Tyrosine + Oxygen <=> Dopaquinone + 3,4-Dihydroxy-L-phenylalanine + H2O (R02078, EC 1.14.18.1). Catalysed by tyrosinase: tyr.
3-(4-Hydroxyphenyl)pyruvate <=> 2-Hydroxy-3-(4-hydroxyphenyl)propenoate (R03342, EC 5.3.2.1). Catalysed by phenylpyruvate tautomerase: mif.
4-Hydroxyphenylacetaldehyde <=> 4-Hydroxyphenylacetate. 4-Hydroxyphenylacetaldehyde + NAD+ + H2O <=> 4-Hydroxyphenylacetate + NADH + H+ (R02695, EC 1.2.1.5). Catalysed by aldehyde dehydrogenase (NAD(P)+): aldh3b4, aldh3b1.
4-Hydroxyphenylacetaldehyde <=> 4-Hydroxyphenylacetate. 4-Hydroxyphenylacetaldehyde + NADP+ + H2O <=> 4-Hydroxyphenylacetate + NADPH + H+ (R02697, EC 1.2.1.5). Catalysed by aldehyde dehydrogenase (NAD(P)+): aldh3b4, aldh3b1.
Mandelonitrile <=> Prunasin. Prunasin + H2O <=> Mandelonitrile + D-Glucose (R02558, EC 3.2.1.21). Catalysed by beta-glucosidase: gba3 (125265672).
Prunasin <=> Amygdalin. Prunasin + D-Glucose <=> Amygdalin + H2O (R02985, EC 3.2.1.21). Catalysed by beta-glucosidase: gba3.
Quercetin <=> Isoquercitrin. Isoquercitrin + H2O <=> Quercetin + beta-D-Glucose (R13065, EC 3.2.1.21). Catalysed by beta-glucosidase: gba3.
4-Coumaryl alcohol <=> p-Hydroxyphenyl lignin (R04007, EC 1.11.1.7). Catalysed by peroxiredoxin 6: 125250040, 125250825, prdx6 (125279076).
Coniferyl alcohol <=> Guaiacyl lignin (R02596, EC 1.11.1.7). Catalysed by peroxiredoxin 6: 125250040, 125250825, prdx6.
Sinapyl alcohol <=> Syringyl lignin (R03919, EC 1.11.1.7). Catalysed by peroxiredoxin 6: 125250040, 125250825, prdx6.
cis-Aconitate <=> Itaconate. cis-Aconitate <=> Itaconate + CO2 (R02243, EC 4.1.1.6). Catalysed by aconitate decarboxylase: irg1l (125259309), acod1 (125270508).
Citrate <=> beta-Citryl-L-glutamate. ATP + Citrate + L-Glutamate <=> ADP + Orthophosphate + beta-Citryl-L-glutamate (R10677, EC 6.3.1.17). Catalysed by beta-citrylglutamate/N-acetylaspartylglutamate synthase: rimkla (125279787).
3-Phospho-D-glyceroyl phosphate <=> 2,3-Bisphospho-D-glycerate (R01662, EC 5.4.2.4). Catalysed by bisphosphoglycerate/phosphoglycerate mutase: bpgm.
2,3-Bisphospho-D-glycerate <=> 3-Phospho-D-glycerate. 2,3-Bisphospho-D-glycerate + Protein histidine <=> 3-Phospho-D-glycerate + Protein N(tau)-phospho-L-histidine (R01516, EC 5.4.2.11). Catalysed by bisphosphoglycerate/phosphoglycerate mutase: bpgm.
2,3-Bisphospho-D-glycerate <=> 2-Phospho-D-glycerate. 2,3-Bisphospho-D-glycerate + H2O <=> 2-Phospho-D-glycerate + Orthophosphate (R09532, EC 3.1.3.80). Catalysed by multiple inositol-polyphosphate phosphatase / 2,3-bisphosphoglycerate 3-phosphatase: minpp1b (125255748), minpp1a (125268754).
D-Ribulose 5-phosphate <=> D-Ribulose. ATP + D-Ribulose <=> ADP + D-Ribulose 5-phosphate (R01526, EC 2.7.1.47). Catalysed by D-ribulokinase: 125250034, fggy (125250803).
GTP <=> GMP. GTP + H2O <=> GMP + Diphosphate (R00426, EC 3.6.1.9). Catalysed by ectonucleotide pyrophosphatase/phosphodiesterase family member 1/3: 125275982, enpp1.
GMP <=> GDP. GDP + H2O <=> GMP + Orthophosphate (R00328, EC 3.6.1.5, 3.6.1.6). Catalysed by apyrase: entpd3, 125249132, entpd1, entpd8; ectonucleoside triphosphate diphosphohydrolase 5/6: entpd6 (125268798), entpd5a (125269015); soluble calcium-activated nucleotidase 1: cant1a (125243242), cant1b (125256135); ectonucleoside triphosphate diphosphohydrolase 4: entpd4 (125280412).
GDP <=> GTP. GTP + H2O <=> GDP + Orthophosphate (R00335, EC 3.6.1.5). Catalysed by apyrase: entpd3, 125249132, entpd1, entpd8.
Guanosine 3'-diphosphate 5'-triphosphate <=> Guanosine 3',5'-bis(diphosphate). Guanosine 3'-diphosphate 5'-triphosphate + H2O <=> Guanosine 3',5'-bis(diphosphate) + Orthophosphate (R03409, EC 3.6.1.11). Catalysed by exopolyphosphatase: prune1 (125280847).
Guanosine 3',5'-bis(diphosphate) <=> GDP. Guanosine 3',5'-bis(diphosphate) + H2O <=> GDP + Diphosphate (R00336, EC 3.1.7.2). Catalysed by guanosine-3',5'-bis(diphosphate) 3'-pyrophosphohydrolase: hddc3 (125265110).
GDP <=> GTP. GTP + Pyruvate <=> GDP + Phosphoenolpyruvate (R00430, EC 2.7.1.40). Catalysed by pyruvate kinase: pklr, pkmb, pkma.
GTP <=> 3',5'-Cyclic GMP. GTP <=> 3',5'-Cyclic GMP + Diphosphate (R00434, EC 4.6.1.1, 4.6.1.2). Catalysed by guanylate cyclase, other: 125243668, 125266868; adenylate cyclase 1: adcy1b (125251308), adcy1a (125279119); adenylate cyclase 2: adcy2a (125242992), adcy2b (125274762); adenylate cyclase 3: adcy3a (125243356), 125278498; adenylate cyclase 4: 125264290; adenylate cyclase 5: adcy5 (125270200); adenylate cyclase 6: adcy6a (125259558), adcy6b (125260716); adenylate cyclase 7: adcy7 (125265058); adenylate cyclase 8: adcy8 (125250700), si:ch211-132f19.7 (125269091), si:dkey-206f10.1 (125278420); adenylate cyclase 9: adcy9b (125262387), adcy9a (125263713); guanylate cyclase soluble subunit alpha: gucy1a2 (125249277), gucy1a1 (125272425); guanylate cyclase soluble subunit beta: 125248166, gucy1b2 (125256989), gucy1b1 (125272426); heat-stable enterotoxin receptor: gucy2cb (125255424), gucy2ca (125262712); guanylate cyclase 2D/E: gucy2d (125266951); guanylate cyclase 2F: gucy2f (125249588), gc2 (125265405); atrial natriuretic peptide receptor 1: npr1b (125243570), npr1a (125274726); atrial natriuretic peptide receptor 2: 125252665, 125260715, npr2 (125268014); guanylate cyclase 2G: gucy2g (125255334).
3',5'-Cyclic GMP <=> GMP. 3',5'-Cyclic GMP + H2O <=> GMP (R01234, EC 3.1.4.17, 3.1.4.35). Catalysed by rod cGMP-specific 3',5'-cyclic phosphodiesterase subunit alpha: pde6a (125259420); cGMP-inhibited 3',5'-cyclic phosphodiesterase B: pde3b (125264639); dual 3',5'-cyclic-AMP and -GMP phosphodiesterase 11: pde11al (125244014), pde11a (125269836); calcium/calmodulin-dependent 3',5'-cyclic nucleotide phosphodiesterase: pde1cb (125250986), pde1ca (125257686), pde1a (125270663); rod cGMP-specific 3',5'-cyclic phosphodiesterase subunit beta: pde6b (125252586); cone cGMP-specific 3',5'-cyclic phosphodiesterase subunit alpha': pde6c (125255236); retinal rod rhodopsin-sensitive cGMP 3',5'-cyclic phosphodiesterase subunit delta: pde6d (125273943); retinal rod rhodopsin-sensitive cGMP 3',5'-cyclic phosphodiesterase subunit gamma: pde6ga (125249427), pde6gb (125255316); retinal cone rhodopsin-sensitive cGMP 3',5'-cyclic phosphodiesterase subunit gamma: pde6hb (125248562), 125275772; high affinity cGMP-specific 3',5'-cyclic phosphodiesterase 9: pde9ac (125249141), pde9ab (125267676), pde9aa (125269934), si:dkey-219c10.4 (125270204); cGMP-specific 3',5'-cyclic phosphodiesterase: pde5ab (125265887), pde5aa (125272501); cGMP-dependent 3',5'-cyclic phosphodiesterase: pde2a (125249607); cAMP and cAMP-inhibited cGMP 3',5'-cyclic phosphodiesterase 10: pde10a (125277440); cGMP-inhibited 3',5'-cyclic phosphodiesterase A: pde3a (125245222).
Guanine <=> GMP. GMP + Diphosphate <=> Guanine + 5-Phospho-alpha-D-ribose 1-diphosphate (R01229, EC 2.4.2.8). Catalysed by hypoxanthine phosphoribosyltransferase: hprt1l (125248027), hprt1 (125259138).
Xanthine <=> Xanthosine 5'-phosphate. Xanthosine 5'-phosphate + Diphosphate <=> Xanthine + 5-Phospho-alpha-D-ribose 1-diphosphate (R02142, EC 2.4.2.8). Catalysed by hypoxanthine phosphoribosyltransferase: hprt1l, hprt1.
Xanthosine 5'-phosphate <=> Xanthosine. Xanthosine 5'-phosphate + H2O <=> Xanthosine + Orthophosphate (R02719, EC 3.1.3.5). Catalysed by 5'-nucleotidase: 125247727, 125255788, 125256846, nt5c1ab, nt5c2b, nt5c1aa, nt5c2a, 125277088, nt5c1bb; 5'-nucleotidase: nt5e, 125277735.
Xanthosine <=> Xanthine. Xanthosine + Orthophosphate <=> Xanthine + alpha-D-Ribose 1-phosphate (R02297, EC 2.4.2.1). Catalysed by purine-nucleoside phosphorylase: pnp4b, pnp5b, pnp6, pnp4a, pnp5a.
1,7-Dimethylxanthine <=> 5-Acetylamino-6-formylamino-3-methyluracil (R07940, EC 2.3.1.5). Catalysed by arylamine N-acetyltransferase: zgc:101040 (125254297), zgc:103601 (125265051).
1,7-Dimethylxanthine <=> 1,7-Dimethyluric acid. 1,7-Dimethylxanthine + Oxygen + H2O <=> 1,7-Dimethyluric acid + Hydrogen peroxide (R07977, EC 1.17.3.2). Catalysed by xanthine dehydrogenase/oxidase: xdh.
dGTP <=> dGMP. dGTP + H2O <=> dGMP + Diphosphate (R01855, EC 3.6.1.-). Catalysed by XTP/dITP diphosphohydrolase: itpa (125279089).
Deoxyguanosine <=> dGMP. ATP + Deoxyguanosine <=> ADP + dGMP (R01967, EC 2.7.1.113). Catalysed by deoxycitidine/deoxyadenosine/deoxyguanosine kinase: zgc:110540 (125252607), dck (125253045); deoxyguanosine kinase: dguok (125267630).
Deoxyguanosine <=> dGMP. dGMP + H2O <=> Deoxyguanosine + Orthophosphate (R01968, EC 3.1.3.5, 3.1.3.89). Catalysed by 5'-nucleotidase: 125247727, 125255788, 125256846, nt5c1ab, nt5c2b, nt5c1aa, nt5c2a, 125277088, nt5c1bb; 5'-deoxynucleotidase: hddc2 (125278383); 5'-nucleotidase: nt5e, 125277735.
Deoxyguanosine <=> Guanine. Deoxyguanosine + Orthophosphate <=> Guanine + 2-Deoxy-D-ribose 1-phosphate (R01969, EC 2.4.2.1). Catalysed by purine-nucleoside phosphorylase: pnp4b, pnp5b, pnp6, pnp4a, pnp5a.
Dihydrofolate <=> Folate. Dihydrofolate + NAD+ <=> Folate + NADH + H+ (R02235, EC 1.5.1.3). Catalysed by dihydrofolate reductase: zgc:153031.
Folate <=> Tetrahydrofolate. Tetrahydrofolate + 2 NAD+ <=> Folate + 2 NADH + 2 H+ (R00937, EC 1.5.1.3). Catalysed by dihydrofolate reductase: zgc:153031.
Tetrahydrofolate <=> 10-Formyltetrahydrofolate. 10-Formyltetrahydrofolate + NADP+ + H2O <=> Tetrahydrofolate + CO2 + NADPH + H+ (R00941, EC 1.5.1.6). Catalysed by formyltetrahydrofolate dehydrogenase: aldh1l2 (125245544), aldh1l1 (125278104).
5,10-Methylenetetrahydrofolate <=> 5-Methyltetrahydrofolate. 5-Methyltetrahydrofolate + NADP+ <=> 5,10-Methylenetetrahydrofolate + NADPH + H+ (R01224, EC 1.5.1.53). Catalysed by methylenetetrahydrofolate reductase (NADPH): mthfr (125280298).
Tetrahydrofolate <=> Folinic acid. Folinic acid + L-Glutamate <=> Tetrahydrofolate + N-Formyl-L-glutamate (R03189, EC 2.1.2.5). Catalysed by glutamate formiminotransferase / formiminotetrahydrofolate cyclodeaminase: ftcd.
Folinic acid <=> 5,10-Methenyltetrahydrofolate. ATP + Folinic acid + H+ <=> ADP + Orthophosphate + 5,10-Methenyltetrahydrofolate (R02301, EC 6.3.3.2). Catalysed by 5-formyltetrahydrofolate cyclo-ligase: mthfs (125264459).
5,10-Methenyltetrahydrofolate <=> 5-Formiminotetrahydrofolate. 5-Formiminotetrahydrofolate + H+ <=> 5,10-Methenyltetrahydrofolate + Ammonia (R02302, EC 4.3.1.4). Catalysed by glutamate formiminotransferase / formiminotetrahydrofolate cyclodeaminase: ftcd.
Tetrahydrofolate <=> 10-Formyltetrahydrofolate. L-Methionyl-tRNA + 10-Formyltetrahydrofolate <=> Tetrahydrofolate + N-Formylmethionyl-tRNA (R03940, EC 2.1.2.9). Catalysed by methionyl-tRNA formyltransferase: mtfmt (125265094).
Tetrahydrofolate <=> 5,10-Methenyltetrahydrofolate. 5'-Phosphoribosylglycinamide + 5,10-Methenyltetrahydrofolate + H2O <=> 5'-Phosphoribosyl-N-formylglycinamide + Tetrahydrofolate (R04326, EC 2.1.2.2). Catalysed by phosphoribosylamine--glycine ligase / phosphoribosylglycinamide formyltransferase / phosphoribosylformylglycinamidine cyclo-ligase: gart.
Folate <=> Tetrahydrofolate. Tetrahydrofolate + 2 NADP+ <=> Folate + 2 NADPH + 2 H+ (R00940, EC 1.5.1.3). Catalysed by dihydrofolate reductase: zgc:153031.
Dihydrofolate <=> Folate. Dihydrofolate + NADP+ <=> Folate + NADPH + H+ (R02236, EC 1.5.1.3). Catalysed by dihydrofolate reductase: zgc:153031.
L-Methionine <=> 4-Methylthio-2-oxobutanoic acid. L-Methionine + H2O + Oxygen <=> 4-Methylthio-2-oxobutanoic acid + Ammonia + Hydrogen peroxide (R00648, EC 1.4.3.2). Catalysed by L-amino-acid oxidase: il4i1.
Methanethiol <=> Hydrogen sulfide. Methanethiol + Oxygen + H2O <=> Hydrogen sulfide + Formaldehyde + Hydrogen peroxide (R01851, EC 1.8.3.4). Catalysed by methanethiol oxidase: selenbp1 (125280846).

The pathway described above: Metabolic pathways - Megalobrama amblycephala (Wuchang bream)
KEGG pathway mamb01100
